AGORA2 Acinetobacter baumannii ACICU: Purine catabolism
Organism: Acinetobacter baumannii ACICU
13 reactions and 13 genes.

- 5-amino-1-(5-phospho-D-ribosyl)imidazole-4-carboxylate + proton => 5-amino-1-(5-phospho-D-ribosyl)imidazole + Carbon dioxide in the cytosol. 5aizc decarboxylase (EC 4.1.1.21), encoded by (ACICU_RS00135 and ACICU_RS00140) or ACICU_RS00140 or ACICU_RS00135.
- Adenosine + Water + proton => Inosine + Ammonium in the cytosol. Adenosine Deaminase (EC 3.5.4.4), encoded by ACICU_RS03470 or ACICU_RS05900.
- Inosine + hydrogenphosphate <=> Hypoxanthine + alpha-D-Ribose 1-phosphate in the cytosol. Purine-Nucleoside Phosphorylase (Inosine) (EC 2.4.2.1, 2.4.2.15), encoded by ACICU_RS18105.
- Deoxyinosine + hydrogenphosphate <=> 2-Deoxy-D-ribose 1-phosphate + Hypoxanthine in the cytosol. Purine-Nucleoside Phosphorylase (Deoxyinosine) (EC 2.4.2.1, 2.4.2.4), encoded by ACICU_RS18105.
- 2-deoxyadenosine + hydrogenphosphate <=> 2-Deoxy-D-ribose 1-phosphate + Adenine in the cytosol. Purine-Nucleoside Phosphorylase (Deoxyadenosine) (EC 2.4.2.1), encoded by ACICU_RS18105.
- Deoxyguanosine + hydrogenphosphate <=> 2-Deoxy-D-ribose 1-phosphate + Guanine in the cytosol. Purine-Nucleoside Phosphorylase (Deoxyguanosine) (EC 2.4.2.1, 2.4.2.4), encoded by ACICU_RS18105.
- Guanine + Water + proton => Ammonium + Xanthine in the cytosol. Guanine Deaminase (EC 3.5.4.3), encoded by ACICU_RS00085.
- 5-Phospho-alpha-D-ribose 1-diphosphate + Xanthine => Diphosphate + Xanthosine 5-phosphate in the cytosol. xanthine phosphoribosyltransferase (EC 2.4.2.22, 2.4.2.8), encoded by ACICU_RS00075 or ACICU_RS16160.
- Water + Nicotinamide adenine dinucleotide + Xanthine => proton + Nicotinamide adenine dinucleotide - reduced + Urate in the cytosol. Xanthine:NAD+ Oxidoreductase (EC 1.17.1.4), encoded by ACICU_RS12830 and ACICU_RS12825 and ACICU_RS12830.
- Guanosine + hydrogenphosphate <=> Guanine + alpha-D-Ribose 1-phosphate in the cytosol. Purine-Nucleoside Phosphorylase (Guanosine) (EC 2.4.2.1, 2.4.2.15), encoded by ACICU_RS18105.
- allantoate + Water <=> (-)-Ureidoglycolate + Urea in the cytosol. Allantoate amidinohydrolase (EC 3.5.3.4), encoded by ACICU_RS17805.
- Allantoin <=> (R)-Allantoin in the cytosol. (S)(+)-Allantoin racemase, encoded by ACICU_RS07515.
- Water + IMP => Inosine + hydrogenphosphate in the cytosol. 5-Nucleotidase (IMP) (EC 3.1.3.5, 3.1.3.99), encoded by ACICU_RS09045.